AGORA2 Bacillus atrophaeus 1013 2, a genome-scale metabolic model of Bacillus atrophaeus 1013 2: subsystems with one or two reactions

1. D-Arginine:2-oxoglutarate aminotransferase
   2-Oxocarboxylate + D-arginine <-> 5-Guanidino-2-oxopentanoate + D-Amino acid + H+  (cytosol)
   Genes: WP_003327785.1
2. D-Ornithine:2-oxoglutarate aminotransferase
   2-Oxocarboxylate + D-ornithinium(1+) <-> 5-amino-2-oxopentanoic acid + D-Amino acid + H+  (cytosol)
   Genes: WP_003327785.1
Subsystem: D-Arginine and D-ornithine metabolism

1. (3S)-3-Hydroxyacyl-CoA:NAD+ oxidoreductase
   (Hydroxymethylphenyl)succinyl-CoA + NAD+ <-> Benzoylsuccinyl-CoA + H+ + NADH  (cytosol)
   Genes: BATR132_RS09540 or WP_003327006.1
2. 4-Carboxymethyl-4-methylbut-2-en-1,4-olide methylmutase
   4-Methylmuconolactone <-> 3-Methylmuconolactone  (cytosol)
   Genes: WP_003328475.1
Subsystem: Toluene degradation

1. 3-Hydroxypropionyl-CoA hydro-lyase
   3-hydroxypropanoyl-CoA(4-) <-> H2O + acryloyl-CoA(4-)  (cytosol)
   Genes: WP_003328841.1 or WP_003327763.1 or BATR132_RS09040 or BATR132_RS13200 or WP_003328842.1 or WP_003325180.1 or WP_003327703.1
2. 3-Hydroxypropionyl-CoA Synthatase
   3-hydroxypropanoyl-CoA(4-) + ADP + phosphate <-> 3-hydroxypropionate + ATP + CoA  (cytosol)
   Genes: WP_003327702.1 or BATR132_RS04025 or BATR132_RS04030
Subsystem: Carbon fixation pathways in prokaryotes

1. acetyl-CoA:pseudotropine O-acetyltransferase
   Acetyl-CoA + Pseudotropine <-> Acetylpseudotropine + CoA  (cytosol)
   Genes: BATR132_RS01180 or WP_003325499.1
2. acyl-CoA:pseudotropine O-acyltransferase
   Acyl coenzyme A + Pseudotropine <-> CoA + H+ + O-Acylpseudotropine  (cytosol)
   Genes: BATR132_RS01180 or WP_003325499.1
Subsystem: Tropane, piperidine and pyridine alkaloid biosynthesis

1. 17-O-acetylnorajmaline:NADP+ oxidoreductase
   17-O-Acetylnorajmaline + NADP+ <-> 1,2-Dihydrovomilenine + 2 H+ + NADPH  (cytosol)
   Genes: WP_003329006.1
Subsystem: Indole alkaloid biosynthesis

1. biuret amidohydrolase
   Biuret + H2O <-> Allophanate + Ammonium  (cytosol)
   Genes: WP_003329137.1 or def [WP_003328997.1] or BATR132_RS11880 or BATR132_RS12475
2. Biuret amidohydrolase
   Biuret + H2O + H+ <-> CO2 + Ammonium + Urea  (cytosol)
   Genes: WP_003329137.1 or def [WP_003328997.1] or BATR132_RS11880 or BATR132_RS12475
Subsystem: Atrazine degradation

1. (3S)-citryl-CoA oxaloacetate-lyase (acetyl-CoA-forming)
   (3S)-Citryl-CoA <-> Acetyl-CoA + H+ + Oxaloacetate  (cytosol)
   Genes: BATR132_RS17530
Subsystem: C5-branched dibasic acid metabolism

1. Cytochrome Cbb3 oxidase (Ubiquinol), EC 1.10.3.10
   4 H+ [cytosol] + 0.5 O2 [cytosol] + Ubiquinol-8 [cytosol] -> H2O [cytosol] + 4 H+ [extracellular space] + Ubiquinone-8 [cytosol]
   Genes: 723889.3.2586_5.peg or 723889.3.2587_6.peg or 723889.3.2588_7.peg or 723889.3.2589_8.peg
2. Inorganic Diphosphatase, EC 3.6.1.1
   H2O + Diphosphate -> H+ + 2 phosphate  (cytosol)
   Genes: BATR132_RS06785 or AAHT65_RS06210 [WP_003326092.1]
Subsystem: Oxidative phosphorylation

1. 2,3-Dimethylmalate pyruvate-lyase
   2,3-Dimethylmalate <-> Propionate + Pyruvate  (cytosol)
   Genes: menB [WP_003324916.1]
Subsystem: Nicotine degradation

1. B-galactosidase (Lactulose)
   H2O + Lactulose -> D-Fructose + D-Galactose  (cytosol)
   Genes: 723889.3.4041_16.peg
Subsystem: Heparan sulfate degradation

1. glutamyl-tRNA reductase, EC 1.2.1.70
   L-Glutamyl-tRNA(Glu) + H+ + NADPH -> L-Glutamate 1-semialdehyde + NADP+ + tRNA (Glu)  (cytosol)
   Genes: BATR132_RS09220 or WP_003325217.1
2. Glutamyl-tRNA synthetase, EC 6.1.1.17
   ATP + L-glutamate + tRNA (Glu) -> AMP + L-Glutamyl-tRNA(Glu) + Diphosphate  (cytosol)
   Genes: BATR132_RS17160
Subsystem: tRNA Charging

1. Beta-Galactosidase, EC 3.2.1.23
   gibberellin A1(1-) + H2O -> GA2 + D-Galactose  (cytosol)
   Genes: WP_003328386.1 or BATR132_RS19050
Subsystem: Glycosphingolipid metabolism

1. Glutathione Peroxidase, EC 1.11.1.9
   5(S)-HPETE(1-) + 2 Reduced glutathione -> 5(S)-HETE + Oxidized glutathione + H2O  (cytosol)
   Genes: WP_003325695.1
Subsystem: Arachidonic acid metabolism

1. isochorismatase, EC 3.3.2.1
   H2O + Isochorismate -> 2,3-Dihydro-2,3-dihydroxybenzoate + Pyruvate  (cytosol)
   Genes: WP_003325058.1 or AAHT65_RS06580 [WP_003328096.1] or WP_003326602.1 or WP_003327129.1 or WP_003327145.1
2. Isochorismate pyruvate-lyase (salicylate-forming), EC 4.1.99.-
   Isochorismate -> Pyruvate + Salicylic acid, o-Hydroxybenzoic acid  (cytosol)
   Genes: BATR132_RS11575 or splB [WP_003327283.1]
Subsystem: Biosynthesis of siderophore group nonribosomal peptides

1. 3-Sulfoalanine Carboxy-Lyase, EC 4.1.1.15, 4.1.1.29
   L-cysteate(1-) + H+ -> CO2 + Taurine  (cytosol)
   Genes: BATR132_RS11925 or AAHT65_RS14735 [WP_003329126.1]
2. L-arginine:taurine amidinotransferase
   L-arginine + Taurine <-> Ornithine + Taurocyamine  (cytosol)
   Genes: BATR132_RS05865
Subsystem: Taurine and hypotaurine metabolism

1. [Protein]-L-serine epimerase
   Protein serine <-> [Protein]-D-serine  (cytosol)
   Genes: BATR132_RS09110 or WP_003325193.1
2. ATP:protein-L-histidine N(pi)-phosphotransferase
   ATP + Protein histidine -> ADP + H+ + Protein N-pros-phosphohistidine  (cytosol)
   Genes: AAHT65_RS00305 [WP_003325085.1] or BATR132_RS15390
Subsystem: Histone phosphorylation

1. cis-2-Methyl-5-isopropylhexa-2,5-dienal dehydrogenase
   cis-2-Methyl-5-isopropylhexa-2,5-dienal + H2O + NAD+ <-> cis-2-Methyl-5-isopropylhexa-2,5-dienoic acid + 2 H+ + NADH  (cytosol)
   Genes: WP_003328886.1 or BATR132_RS12995
2. trans-2-Methyl-5-isopropylhexa-2,5-dienal dehydrogenase
   H2O + NAD+ + trans-2-Methyl-5-isopropylhexa-2,5-dienal <-> 2 H+ + NADH + trans-2-Methyl-5-isopropylhexa-2,5-dienoic acid  (cytosol)
   Genes: BATR132_RS12995 or WP_003328886.1
Subsystem: Limonene and pinene degradation

1. N-Methyl-2-oxoglutaramate methylamidohydrolase
   H2O + N-Methyl-2-oxoglutaramate <-> 2-Oxoglutarate + methylammonium  (cytosol)
   Genes: WP_003326699.1
Subsystem: Primary amine metabolism

1. Spore photoproduct lyase (EC 4.1.99.-)
   2-Methylnaphthalene + Fumarate -> Naphthyl-2-methyl-succinic acid  (cytosol)
   Genes: BATR132_RS11575 or splB [WP_003327283.1]
2. Acetyl-CoA:acetoacetyl-CoA transferase, alpha subunit (EC 2.8.3.8), EC 2.8.3.-
   Naphthyl-2-methyl-succinic acid + Succinyl-CoA <-> Naphthyl-2-methyl-succinyl-CoA + Succinate  (cytosol)
   Genes: BATR132_RS08015 and BATR132_RS08020
Subsystem: Naphthalene degradation

1. (Z)-phenylacetaldehyde-oxime hydro-lyase
   (Z)-Phenylacetaldehyde oxime <-> Benzyl cyanide + H2O  (cytosol)
   Genes: WP_003325730.1 or WP_003328140.1 or BATR132_RS07970 or BATR132_RS13800
Subsystem: Cyanoamino acid metabolism

1. pheophorbide-a hydrolase (decarboxylating)
   H2O + Pheophorbide a <-> CO2 + methanol + Pyropheophorbide a  (cytosol)
   Genes: WP_003328387.1 or WP_013390426.1 or BATR132_RS19045 or BATR132_RS19020 or BATR132_RS07535
Subsystem: Porphyrin and chlorophyll metabolism

1. Palmitoyl Coenzyme A Hydrolase
   choloyl-CoA(4-) + H2O -> Cholate + CoA + H+  (cytosol)
   Genes: WP_003327702.1 or BATR132_RS04030 or BATR132_RS04025
2. Alcohol Dehydrogenase Bile Acid Biosynthesis
   NAD+ + 5beta-cholestane-3alpha,7alpha,26-triol <-> H+ + NADH + 3alpha,7alpha-dihydroxy-5beta-cholestan-26-al  (cytosol)
   Genes: BATR132_RS19930 or WP_003327219.1 or WP_003326009.1 or WP_003327856.1 or WP_003327930.1
Subsystem: Bile acid synthesis

1. RE1944, EC 2.3.1.65
   ATP + Lipoate <-> lipoyl-AMP(1-) + Diphosphate  (cytosol)
   Genes: BATR132_RS04110
Subsystem: Lipoate metabolism

1. Sedoheptulose 1,7-bisphosphate 1-phosphohydrolase
   H2O + Sedoheptulose 1,7-bisphosphate -> phosphate + Sedoheptulose 7-phosphate  (cytosol)
   Genes: BATR132_RS15315 or WP_003325066.1
Subsystem: Carbon fixation in photosynthetic organisms

1. S-Adenosyl-L-methionine:unsaturated-phospholipid methyltransferase
   S-Adenosyl-L-methionine + Phospholipid olefinic fatty acid <-> S-Adenosyl-L-homocysteine + H+ + Phospholipid methylene fatty acid  (cytosol)
   Genes: BATR132_RS02245
Subsystem: Isoquinoline alkaloid biosynthesis

1. ATP:Pantothenate 4-Phosphotransferase, EC 2.7.1.33
   N-[(R)-pantothenoyl]-L-cysteinate + ATP <-> N-((R)-4-Phosphopantothenoyl)-L-cysteine + ADP + H+  (cytosol)
   Genes: BATR132_RS01345
Subsystem: CoA catabolism